B_producta (DriesClose/Validation-PaRMMoSaHN): unsaturated, even numbered fatty acid beta-oxidation
Organism: an organism or community that the file does not name
22 reactions and 1 gene.

1. 3-Hydroxypropionyl-CoA hydro-lyase (rxn02181_c0), EC 4.2.1.116
   3-Hydroxypropanoyl-CoA ⇌ H2O + Acrylyl-CoA  (cytosol)
   Genes: OCPOBL_18980

2. 3-Hydroxyisopentyl-CoA hydro-lyase (rxn02888_c0), EC 4.2.1.17
   3-Hydroxyisovaleryl-CoA ⇌ H2O + H+ + Dimethylacryloyl-CoA  (cytosol)
   Genes: OCPOBL_18980

3. (S)-3-Hydroxydodecanoyl-CoA hydro-lyase (rxn02911_c0), EC 4.2.1.74
   (S)-3-Hydroxydodecanoyl-CoA ⇌ H2O + (2E)-Dodecenoyl-CoA  (cytosol)
   Genes: OCPOBL_18980

4. (2S,3S)-3-Hydroxy-2-methylbutanoyl-CoA hydro-liase (rxn02934_c0), EC 4.2.1.17
   2-methyl-3-hydroxy-butyryl-CoA ⇌ H2O + Tiglyl-CoA  (cytosol)
   Genes: OCPOBL_18980

5. Enoyl-CoA-hydratase-1 (rxn13450_c0), EC 4.2.1.17
   H2O + H+ + Tiglyl-CoA ⇌ 3-Hydroxy-2-methyl-butyryl-CoA  (cytosol)
   Genes: OCPOBL_18980

6. (S)-3-Hydroxyisobutyryl-CoA hydro-lyase (rxn02949_c0), EC 4.2.1.17
   H2O + Methacrylyl-CoA ⇌ (S)-3-Hydroxyisobutyryl-CoA  (cytosol)
   Genes: OCPOBL_18980

7. (S)-3-Hydroxyhexadecanoyl-CoA hydro-lyase (rxn03240_c0), EC 4.2.1.74
   (S)-3-Hydroxyhexadecanoyl-CoA ⇌ H2O + (2E)-Hexadecenoyl-CoA  (cytosol)
   Genes: OCPOBL_18980

8. (S)-3-Hydroxytetradecanoyl-CoA hydro-lyase (rxn03241_c0), EC 4.2.1.74
   (S)-3-Hydroxytetradecanoyl-CoA ⇌ H2O + (2E)-Tetradecenoyl-CoA  (cytosol)
   Genes: OCPOBL_18980

9. (S)-Hydroxydecanoyl-CoA hydro-lyase (rxn03245_c0), EC 4.2.1.74
   (S)-Hydroxydecanoyl-CoA ⇌ H2O + (2E)-Decenoyl-CoA  (cytosol)
   Genes: OCPOBL_18980

10. (S)-Hydroxyoctanoyl-CoA hydro-lyase (rxn03247_c0), EC 4.2.1.74
   (S)-Hydroxyoctanoyl-CoA ⇌ H2O + (2E)-Octenoyl-CoA  (cytosol)
   Genes: OCPOBL_18980

11. (S)-Hydroxyhexanoyl-CoA hydro-lyase (rxn03250_c0), EC 4.2.1.74
   (S)-Hydroxyhexanoyl-CoA ⇌ H2O + (2E)-Hexenoyl-CoA  (cytosol)
   Genes: OCPOBL_18980

12. cis-2-Methyl-5-isopropylhexa-2,5-dienoyl-CoA hydro-lyase (rxn04274_c0), EC 4.2.1.17
   H2O + cis-2-Methyl-5-isopropylhexa-2,5-dienoyl-CoA ⇌ 3-Hydroxy-2,6-dimethyl-5-methylene-heptanoyl-CoA  (cytosol)
   Genes: OCPOBL_18980

13. trans-2-Methyl-5-isopropylhexa-2,5-dienoyl-CoA hydro-lyase (rxn04275_c0), EC 4.2.1.17
   H2O + trans-2-Methyl-5-isopropylhexa-2,5-dienoyl-CoA ⇌ 3-Hydroxy-2,6-dimethyl-5-methylene-heptanoyl-CoA  (cytosol)
   Genes: OCPOBL_18980

14. (3S)-3-hydroxyacyl-CoA hydro-lyase (rxn04751_c0), EC 4.2.1.17
   H2O + 5-Carboxy-2-pentenoyl-CoA ⇌ H+ + (3S)-3-Hydroxyadipyl-CoA  (cytosol)
   Genes: OCPOBL_18980

15. (3S)-3-Hydroxyacyl-CoA hydro-lyase (rxn06216_c0), EC 4.2.1.74
   (S)-3-Hydroxyacyl-CoA ⇌ H2O + trans-2-Enoyl-CoA  (cytosol)
   Genes: OCPOBL_18980

16. (3R)-3-Hydroxyacyl-CoA hydro-lyase (rxn06347_c0), EC 4.2.1.17
   (R)-3-Hydroxyacyl-CoA ⇌ H2O + cis-2,3-Dehydroacyl-CoA  (cytosol)
   Genes: OCPOBL_18980

17. rxn07679 (rxn07679_c0), EC 4.2.1.74
   3-Hydroxy-OPC8-CoA ⇌ H2O + trans-2-Enoyl-OPC8-CoA  (cytosol)
   Genes: OCPOBL_18980

18. rxn07683 (rxn07683_c0), EC 4.2.1.74
   3-Hydroxy-OPC6-CoA ⇌ H2O + trans-2-Enoyl-OPC6-CoA  (cytosol)
   Genes: OCPOBL_18980

19. rxn07687 (rxn07687_c0), EC 4.2.1.74
   3-Hydroxy-OPC4-CoA ⇌ H2O + trans-2-Enoyl-OPC4-CoA  (cytosol)
   Genes: OCPOBL_18980

20. 3-hydroxy-5-methylhex-4-enoyl-CoA hydro-lyase (rxn07882_c0), EC 4.2.1.17
   H2O + (2E)-5-Methylhexa-2,4-dienoyl-CoA ⇌ 3-Hydroxy-5-methylhex-4-enoyl-CoA  (cytosol)
   Genes: OCPOBL_18980

21. 3-hydroxyacyl-CoA dehydratase (3-hydroxyoctadecanoyl-CoA) (rxn08413_c0), EC 4.2.1.17
   (S)-3-Hydroxyoctadecanoyl-CoA ⇌ H2O + (2E)-Octadecenoyl-CoA  (cytosol)
   Genes: OCPOBL_18980

22. Enoyl-CoA hydratase (rxn11152_c0), EC 4.2.1.17
   H2O + H+ + Methacrylyl-CoA ⇌ 3-Hydroxyisobutyryl-CoA  (cytosol)
   Genes: OCPOBL_18980